One subsystem of Cbuty.tcds.top4.gramPosN.cim8.manual (NoraBeier/cAAMsGEMs_of_SIHUMIx), a genome-scale metabolic model of an organism or community that the file does not name: 5 reactions and 1 gene.
The model file names no subsystems; reactions are grouped by the subsystem or pathway that their identifiers have in BiGG, VMH, KEGG or MetaCyc, so a group may be only a fragment of its pathway.

1. Release of biotin across the basolatral membrane
   Biotin [cytosol] ⇌ Biotin [extracellular space]
   Genes: lcl_CP040626_1_prot_QMW89531_1_124
   Rhea 28458, 28459; MetaNetX MNXR96333

2. D23APt
   2,3-diaminopropionate [extracellular space] → 2,3-diaminopropionate [cytosol]

3. DH23t
   2,3-Dihydroxybenzoate [cytosol] + H+ [cytosol] → 2,3-dihydroxybenzoate [extracellular space]

4. Fumarate transport via diffusion (reversible)
   Fumarate [extracellular space] ⇌ Fumarate [cytosol]
   MetaNetX MNXR99715

5. HAMt
   Hydroxylamine [extracellular space] → Hydroxylamine [cytosol]

Subsystem: Transport of unknown mechanism